adenosylcobalamin salvage from cobalamin in Diaphorobacter nitroreducens
Subsystem of Diaphorobacter-nitroreducens (paromita98/RECONSTRUCTION-OF-GENOME-SCALE-METABOLIC-MODEL), a genome-scale metabolic model of Diaphorobacter nitroreducens. It holds 4 reactions.

1. ATP:cob(I)yrinic acid-a,c-diamide Cobeta-adenosyltransferase, EC 2.5.1.17
   ATP + Cob(I)yrinate diamide <-> Triphosphate + Adenosyl cobyrinate diamide  (cytosol)

2. ATP:cobinamide Cobeta-adenosyltransferase, EC 2.5.1.17
   ATP + Cobinamide <-> Triphosphate + Adenosyl cobinamide  (cytosol)

3. ATP:cob(I)alamin Co-beta-adenosyltransferase, EC 2.5.1.17
   ATP + Cbl <-> Triphosphate + Calomide  (cytosol)

4. cob(I)alamin adenosyltransferase, EC 2.5.1.17
   H2O + ATP + Cbl -> PPi + Phosphate + H+ + Calomide  (cytosol)